Model Exported from COBRA Toolbox (Chao-NNU/Botrytis-cinerea-model): Reactions with no subsystem (part 3 of 8)
Organism: an organism or community that the file does not name
1523 reactions and 904 genes.

388. sn-Glycero-3-phosphocholine glycerophosphohydrolase (3.1.4.2|3.1.4.46)
   sn-glycero-3-phosphocholine + H2O -> choline + sn-glycerol 3-phosphate(2-) + H+  (cytosol)
   Genes: BCIN_13g01600

389. ATP:choline phosphotransferase (2.7.1.32)
   ATP(4-) + choline -> ADP(3-) + choline phosphate(1-) + H+  (cytosol)
   Genes: BCIN_01g10700

390. Phosphocholine phosphohydrolase (3.1.3.75)
   choline phosphate(1-) + H2O -> choline + phosphate  (cytosol)
   Genes: BCIN_07g06060 or BCIN_04g03210

391. carnitine monooxygenase (1.14.13.239)
   choline + NADPH(4-) + dioxygen -> glycolaldehyde + H2O + NADP(3-) + trimethylamine  (cytosol)
   Genes: BCIN_12g06440

392. choline:oxygen 1-oxidoreductase (1.1.3.17)
   choline + dioxygen -> betaine aldehyde + hydrogen peroxide  (cytosol)
   Genes: BCIN_05g04620

393. betaine aldehyde:oxygen oxidoreductase (1.1.3.17)
   betaine aldehyde + H2O + dioxygen -> glycine betaine + hydrogen peroxide + H+  (cytosol)
   Genes: BCIN_05g04620

394. choline dehydrogenase (1.1.1.1)
   betaine aldehyde + H+ + NADPH(4-) -> choline + NADP(3-)  (cytosol)
   Genes: BCIN_14g01070 or BCIN_13g05580 or BCIN_01g02880 or BCIN_01g02900

395. choline dehydrogenase (1.1.1.1)
   choline + NAD(1-) <-> betaine aldehyde + H+ + NADH(2-)  (cytosol)
   Genes: BCIN_14g01070 or BCIN_13g05580 or BCIN_01g02880 or BCIN_01g02900

396. D-Mannitol:NAD+ 2-oxidoreductase (1.1.1.67)
   D-mannitol + NAD(1-) <-> D-fructose + H+ + NADH(2-)  (cytosol)
   Genes: BCIN_10g01590

397. ATP:D-fructose 6-phosphotransferase (2.7.1.1|2.7.1.4)
   ATP(4-) + D-fructose -> ADP(3-) + beta-D-fructofuranose 6-phosphate(2-) + H+  (cytosol)
   Genes: BCIN_12g01700

398. D-Glucose 6-phosphate ketol-isomerase (5.3.1.9)
   alpha-D-glucose 6-phosphate(2-) <-> beta-D-fructofuranose 6-phosphate(2-)  (cytosol)
   Genes: BCIN_13g03770

399. D-mannose-6-phosphate aldose-ketose-isomerase (5.3.1.8)
   beta-D-fructofuranose 6-phosphate(2-) <-> alpha-D-mannose 6-phosphate(2-)  (cytosol)
   Genes: BCIN_14g00180 or BCIN_14g03810

400. D-mannose 6-phosphate 1.6-phosphomutase (5.4.2.8)
   alpha-D-mannose 6-phosphate(2-) <-> alpha-D-mannose 1-phosphate(2-)  (cytosol)
   Genes: BCIN_12g04380

401. (3.1.3.-)
   H2O + alpha-D-mannose 1-phosphate(2-) -> D-mannose + phosphate  (cytosol)

402. Epimelibiose galactohydrolase (3.2.1.22)
   D-galactopyranose + D-mannose <-> epimelibiose + H2O  (cytosol)
   Genes: BCIN_08g02120

403. ATP:D-mannose 6-phosphotransferase (2.7.1.1|2.7.1.7)
   ATP(4-) + D-mannose -> ADP(3-) + H+ + alpha-D-mannose 6-phosphate(2-)  (cytosol)
   Genes: BCIN_01g07660

404. ITP:D-mannose 6-phosphotransferase (2.7.1.1)
   ITP(4-) + D-mannose -> H+ + IDP(3-) + alpha-D-mannose 6-phosphate(2-)  (cytosol)
   Genes: BCIN_01g07660

405. ATP:D-mannose 6-phosphotransferase (2.7.1.1)
   dATP(4-) + D-mannose -> dADP(3-) + H+ + alpha-D-mannose 6-phosphate(2-)  (cytosol)
   Genes: BCIN_01g07660

406. GTP:D-mannose-1-phosphate guanylyltransferase (2.7.7.13)
   GTP(4-) + H+ + alpha-D-mannose 1-phosphate(2-) -> GDP-alpha-D-mannose(2-) + diphosphate(3-)  (cytosol)
   Genes: BCIN_03g06390 or BCIN_13g05370

407. GDPmannose:dolichyl-phosphate O-D-mannosyltransferase (2.4.1.83)
   dolichyl phosphate + GDP-alpha-D-mannose(2-) -> dolichyl D-mannosyl phosphate + GDP(3-) + 2 H+  (cytosol)
   Genes: BCIN_01g09260

408. mannosyl transferase (2.4.1.-)
   dolichyl D-mannosyl phosphate + H+ -> dolichyl phosphate + (1->4)-beta-D-mannan  (cytosol)

409. artificial
   6.1736 (1->4)-beta-D-mannan -> mannan 1 g  (cytosol)

410. beta-D-mannan hydrolases, EC 3.2.1.25, 3.2.1.78
   H2O + (1->4)-beta-D-mannan <-> D-mannose  (cytosol)
   Genes: BCIN_02g07520 or BCIN_03g01440 or BCIN_12g00950

411. Mannosyl phosphorylinositol ceramide synthase (2.4.1.-)
   GDP-alpha-D-mannose(2-) + inositol phosphorylceramide, ceramide-1 (24C) -> GDP(3-) + H+ + mannose-inositol phosphorylceramide, ceramide-1 (24C)  (cytosol)

412. phospholipase C-type activity (3.1.4.3), EC 3.1.4.-
   H2O + mannose-inositol phosphorylceramide, ceramide-1 (24C) -> ceramide A (C24) + D-mannose inositol phosphate 1  (cytosol)

413. N-Acylsphingosine amidohydrolase (3.5.1.23)
   ceramide A (C24) + H2O -> sphinganine(1+) + lignocerate  (cytosol)
   Genes: BCIN_04g01610

414. ATP:sphinganine 1-phosphotransferase (2.7.1.91)
   ATP(4-) + sphinganine(1+) -> ADP(3-) + H+ + sphinganine 1-phosphate  (cytosol)
   Genes: BCIN_11g02340 or BCIN_07g02640

415. 3-sn-phosphatidate phosphohydrolase (3.1.3.4)
   H2O + sphinganine 1-phosphate -> phosphate + sphinganine(1+)  (cytosol)
   Genes: BCIN_05g04480

416. acyl-CoA:sphingosine N-acyltransferase (2.3.1.24|2.3.1.291)
   sphinganine(1+) + tetracosanoyl-CoA -> ceramide A (C24) + coenzyme A(4-) + H+  (cytosol)
   Genes: BCIN_08g02750 or BCIN_08g03630

417. inositol phosphorylceramide synthase (2.7.1.-)
   ceramide A (C24) + 1-phosphatidyl-1D-myo-inositol(1-) -> 1,2-diacyl-sn-glycerol + inositol phosphorylceramide, ceramide-1 (24C)  (cytosol)

418. (2.7.8.2)
   1,2-diacyl-sn-glycerol + CDP-choline(1-) -> CMP(2-) + 1,2-diacyl-sn-glycero-3-phosphocholine  (cytosol)
   Genes: BCIN_05g07340 or BCIN_06g02130

419. Phosphocholine 1 g (monounsaturated) transport
   1,2-diacyl-sn-glycero-3-phosphocholine -> 0.7454 Phosphocholine 1 g (monounsaturated)  (cytosol)

420. phosphatidylcholine phosphatidohydrolase (3.1.4.4)
   H2O + 1,2-diacyl-sn-glycero-3-phosphocholine -> choline + 2 H+ + phosphatidate  (cytosol)
   Genes: BCIN_12g01140

421. phosphatidylcholine phosphatidohydrolase, EC 3.1.4.4
   H2O + 1,2-diacyl-sn-glycero-3-phosphocholine <-> choline + phosphatidate  (cytosol)
   Genes: BCIN_02g01720 or BCIN_09g01240 or BCIN_12g00770

422. Phosphatidate 1 g (monounsaturated) transport
   2 H+ + phosphatidate -> 0.6582 phosphatidate 1 g (monounsaturated)  (cytosol)

423. (3.1.3.4)
   H2O + phosphatidate -> 1,2-diacyl-sn-glycerol + phosphate  (cytosol)
   Genes: BCIN_05g04480

424. CDPethanolamine:1.2-diacylglycerol ethanolaminephosphotransferase (2.7.8.1)
   1,2-diacyl-sn-glycerol + CDP-ethanolamine(1-) -> CMP(2-) + H+ + phosphatidylethanolamine zwitterion  (cytosol)
   Genes: BCIN_05g06160

425. phosphatidylethanolamine zwitterion transport
   phosphatidylethanolamine zwitterion -> 0.7033 phosphatidylethanolamine 1 g (monounsaturated)  (cytosol)

426. Phosphatidylethanolamine ethanolaminephosphohydrolase (3.1.4.3)
   H2O + phosphatidylethanolamine zwitterion -> 1,2-diacyl-sn-glycerol + O-phosphonatoethanaminium(1-) + H+  (cytosol)
   Genes: BCIN_03g05600 or BCIN_14g03950 or BCIN_05g04370 or BCIN_08g00150 or BCIN_11g04660 or BCIN_05g02840

427. CTP:1.2-diacyl-sn-glycerol 3-phosphotransferase (2.7.1.174)
   1,2-diacyl-sn-glycerol + CTP(4-) -> CDP(3-) + H+ + phosphatidate  (cytosol)
   Genes: BCIN_05g05750

428. CDP phosphohydrolase (3.6.1.5)
   CDP(3-) + H2O -> CMP(2-) + H+ + phosphate  (cytosol)
   Genes: BCIN_12g02700

429. NTP:pyruvate O2-phosphotransferase (2.7.1.40)
   CDP(3-) + H+ + phosphonatoenolpyruvate -> CTP(4-) + pyruvate  (cytosol)
   Genes: BCIN_02g08360

430. CDP phosphohydrolase (3.6.1.5)
   CTP(4-) + H2O -> CDP(3-) + H+ + phosphate  (cytosol)
   Genes: BCIN_12g02700

431. 2'-Deoxycytidine diphosphate:oxidized-thioredoxin 2'-oxidoreductase (1.17.4.1)
   CDP(3-) + reduced thioredoxin -> dCDP(3-) + H2O + oxidized thioredoxin  (cytosol)
   Genes: BCIN_04g06740

432. CTP:phosphatidate cytidyltransferase (2.7.7.41)
   CTP(4-) + H+ + phosphatidate -> CDP-diacylglycerol(2-) + diphosphate(3-)  (cytosol)
   Genes: BCIN_12g02340

433. CDP-diacylglycerol:myo-inositol 3-phosphatidyltransferase (2.7.8.11)
   CDP-diacylglycerol(2-) + myo-Inositol -> CMP(2-) + H+ + 1-phosphatidyl-1D-myo-inositol(1-)  (cytosol)
   Genes: BCIN_05g01110

434. 1-phosphatidyl-1D-myo-inositol 1 gram (monounsaturated)
   H+ + 1-phosphatidyl-1D-myo-inositol(1-) -> 0.8214 1-phosphatidyl-1D-myo-inositol 1 gram (monounsaturated)  (cytosol)

435. 1-Phosphatidyl-D-myo-inositol inositolphosphohydrolase (3.1.4.3|3.1.4.11|4.6.1.13)
   H2O + 1-phosphatidyl-1D-myo-inositol(1-) -> 1,2-diacyl-sn-glycerol + H+ + 1D-myo-inositol 1-phosphate  (cytosol)
   Genes: BCIN_12g06530

436. ATP:1.2-diacylglycerol 3-phosphotransferase (2.7.1.107)
   1,2-diacyl-sn-glycerol + ATP(4-) -> ADP(3-) + H+ + phosphatidate  (cytosol)
   Genes: BCIN_16g02390

437. acyl-CoA:1.2-diacyl-sn-glycerol O-acyltransferase (2.3.1.20)
   1,2-diacyl-sn-glycerol + acyl-CoA + 2 H+ -> coenzyme A(4-) + triglyceride  (cytosol)
   Genes: BCIN_09g04510

438. Acetyl-CoA:carnitine O-acetyltransferase (2.3.1.7)
   acetyl-CoA(4-) + L-carnitine <-> O-acetyl-L-carnitine + coenzyme A(4-)  (cytosol)
   Genes: BCIN_02g02420

439. acetyl-CoA:D-glucosamine-6-phosphate N-acetyltransferase (2.3.1.4)
   acetyl-CoA(4-) + alpha-D-glucosamine 6-phosphate <-> N-acetyl-D-glucosamine 6-phosphate + coenzyme A(4-) + H+  (cytosol)
   Genes: BCIN_10g03040

440. N-Acetyl-D-glucosamine 1-phosphate 1.6-phosphomutase (5.4.2.3)
   N-acetyl-D-glucosamine 6-phosphate <-> N-acetyl-alpha-D-glucosamine 1-phosphate(2-)  (cytosol)
   Genes: BCIN_11g02130

441. UTP:N-acetyl-D-glucosamine-1-phosphate uridylyltransferase (2.7.7.23)
   N-acetyl-alpha-D-glucosamine 1-phosphate(2-) + H+ + UTP(4-) -> diphosphate(3-) + UDP-N-acetyl-alpha-D-glucosamine(2-)  (cytosol)

442. UDP-N-acetyl-D-glucosamine:chitin 4-beta-N-acetylglucosaminyl-transferase (2.4.1.16)
   UDP-N-acetyl-alpha-D-glucosamine(2-) -> Chitin monomer + H+ + UDP(3-)  (cytosol)
   Genes: BCIN_01g02520 or BCIN_01g03790 or BCIN_04g03120 or BCIN_07g01300 or BCIN_09g01210 or BCIN_12g01380 or BCIN_12g05360 or BCIN_12g05370

443. artificial
   4.9208 Chitin monomer -> chitin 1 g  (cytosol)

444. Chitin amidohydrolase (3.5.1.41)
   Chitin monomer + H2O -> acetate + chitosan + H+  (cytosol)
   Genes: BCIN_03g02970

445. chitinase (3.2.1.14)
   Chitin monomer + H2O -> N-acetyl-D-glucosamine  (cytosol)
   Genes: BCIN_01g01760

446. N-Acetyl-D-glucosamine-6-phosphate amidohydrolase (3.5.1.25)
   N-acetyl-D-glucosamine 6-phosphate + H2O -> acetate + alpha-D-glucosamine 6-phosphate  (cytosol)
   Genes: BCIN_01g09970 or BCIN_14g05340

447. D-glucosamine-6-phosphate aminohydrolase (ketol isomerizing) (3.5.99.6)
   alpha-D-glucosamine 6-phosphate + H2O -> beta-D-fructofuranose 6-phosphate(2-) + ammonium  (cytosol)
   Genes: BCIN_01g09980

448. Fructose-6-phosphate aldolase (4.1.2.13), EC 4.1.2.-
   beta-D-fructofuranose 6-phosphate(2-) <-> dihydroxyacetone + D-glyceraldehyde 3-phosphate(2-)  (cytosol)

449. phosphoenolpyruvate:glycerone phosphotransferase (2.7.1.121)
   dihydroxyacetone + phosphonatoenolpyruvate -> glycerone phosphate + pyruvate  (cytosol)
   Genes: BCIN_12g00630

450. D-glyceraldehyde-3-phosphate aldose-ketose-isomerase (5.3.1.1)
   glycerone phosphate <-> D-glyceraldehyde 3-phosphate(2-)  (cytosol)
   Genes: BCIN_08g05220 or BCIN_04g00600

451. D-fructose-1.6-bisphosphate D-glyceraldehyde-3-phosphate-lyase (glycerone-phosphate-forming) (4.1.2.13)
   beta-D-fructofuranose 1,6-bisphosphate(4-) <-> glycerone phosphate + D-glyceraldehyde 3-phosphate(2-)  (cytosol)
   Genes: BCIN_07g03760 or BCIN_11g03090

452. sedoheptulose 1.7-bisphosphate D-glyceraldehyde-3-phosphate-lyase (4.1.2.13)
   glycerone phosphate + D-erythrose 4-phosphate(2-) <-> sedoheptulose 1,7-bisphosphate(4-)  (cytosol)
   Genes: BCIN_07g03760 or BCIN_11g03090

453. Sedoheptulose 1.7-bisphosphate 1-phosphohydrolase (3.1.3.11|3.1.3.37)
   H2O + sedoheptulose 1,7-bisphosphate(4-) -> phosphate + sedoheptulose 7-phosphate(2-)  (cytosol)
   Genes: BCIN_09g06520

454. (2.7.1.11)
   sedoheptulose 7-phosphate(2-) + UTP(4-) -> H+ + sedoheptulose 1,7-bisphosphate(4-) + UDP(3-)  (cytosol)
   Genes: BCIN_10g03910

455. phosphofructokinase (2.7.1.11)
   ATP(4-) + sedoheptulose 7-phosphate(2-) -> ADP(3-) + H+ + sedoheptulose 1,7-bisphosphate(4-)  (cytosol)
   Genes: BCIN_10g03910

456. ATP:Sedoheptulose 7-phosphate 1-phosphotransferase (2.7.1.11)
   CTP(4-) + sedoheptulose 7-phosphate(2-) -> CDP(3-) + H+ + sedoheptulose 1,7-bisphosphate(4-)  (cytosol)
   Genes: BCIN_10g03910

457. sedoheptulose-7-phosphate:D-glyceraldehyde-3-phosphate glyceronetransferase (2.2.1.2)
   D-glyceraldehyde 3-phosphate(2-) + sedoheptulose 7-phosphate(2-) <-> D-erythrose 4-phosphate(2-) + beta-D-fructofuranose 6-phosphate(2-)  (cytosol)
   Genes: BCIN_03g03360 or BCIN_09g03850

458. Phosphoenolpyruvate:D-erythrose-4-phosphate C-(1-carboxyvinyl)transferase (phosphate hydrolysing. 2-carboxy-2-oxoethyl-forming) (2.5.1.54)
   D-erythrose 4-phosphate(2-) + H2O + phosphonatoenolpyruvate -> 2-dehydro-3-deoxy-D-arabino-heptonate 7-phosphate + phosphate  (cytosol)
   Genes: BCIN_01g06800 or BCIN_01g08780 or BCIN_01g10330

459. 2-Dehydro-3-deoxy-D-arabino-heptonate 7-phosphate phosphate-lyase (cyclyzing) (4.2.3.4)
   2-dehydro-3-deoxy-D-arabino-heptonate 7-phosphate -> 3-dehydroquinate + phosphate  (cytosol)
   Genes: BCIN_12g01960 or BCIN_13g04430 or BCIN_09g00160 or BCIN_09g06570

460. 3-Dehydroquinate hydro-lyase (4.2.1.10)
   3-dehydroquinate -> 3-dehydroshikimate + H2O  (cytosol)
   Genes: BCIN_09g00170

461. 3-dehydroshikimate hydro-lyase (4.2.1.118)
   3-dehydroshikimate -> 3,4-dihydroxybenzoate + H2O  (cytosol)
   Genes: BCIN_13g05720

462. (1.13.11.-|1.14.13.64)
   3,4-dihydroxybenzoate + 2 H+ + NADPH(4-) + dioxygen -> benzene-1,2,4-triol + CO2 + H2O + NADP(3-)  (cytosol)

463. shikimate:NAD+ 3-oxidoreductase (1.1.1.282)
   3-dehydroshikimate + 2 H+ + NADH(2-) -> NAD(1-) + shikimate  (cytosol)
   Genes: BCIN_11g05830

464. retinal:NAD+ oxidoreductase (1.2.1.36)
   H2O + NAD(1-) + All-trans-Retinal -> 2 H+ + NADH(2-) + retinoate  (cytosol)
   Genes: BCIN_02g01460

465. Ribitol:NAD+ 2-oxidoreductase (1.1.1.56)
   NAD(1-) + D-ribitol <-> H+ + NADH(2-) + D-ribulose  (cytosol)
   Genes: BCIN_03g09180

466. (S)-malate:NAD+ oxidoreductase (1.1.1.37|1.1.1.299)
   (S)-malate + NAD(1-) <-> H+ + NADH(2-) + oxaloacetate(2-)  (cytosol)
   Genes: BCIN_16g04800 or BCIN_12g05210

467. 3-Hydroxy-2-methylpropanoate:NAD+ oxidoreductase (1.1.1.31|1.1.1.35)
   H+ + (S)-methylmalonate semialdehyde + NADH(2-) -> (S)-3-hydroxyisobutyrate + NAD(1-)  (cytosol)
   Genes: BCIN_05g05940 or BCIN_12g03570

468. Benzaldehyde:NAD+ oxidoreductase (1.2.1.28)
   benzaldehyde + H2O + NAD(1-) -> benzoate(1-) + 2 H+ + NADH(2-)  (cytosol)
   Genes: BCIN_06g04120

469. (1.14.13.12)
   benzoate(1-) + H+ + NADPH(4-) + dioxygen -> 4-hydroxybenzoate + H2O + NADP(3-)  (cytosol)
   Genes: BCIN_02g02100

470. benzoate.NADPH:oxygen oxidoreductase (2-hydroxylating) (1.14.13.-)
   benzoate(1-) + H+ + NADPH(4-) + dioxygen -> H2O + NADP(3-) + salicylate  (cytosol)

471. xylitol:NAD+ oxidoreductase (1.1.1.307)
   H+ + NADH(2-) + D-xylose -> NAD(1-) + xylitol  (cytosol)
   Genes: BCIN_05g01550

472. D-glyceraldehyde-3-phosphate:NAD+ oxidoreductase (phosphorylating) (1.2.1.12|1.2.1.59)
   D-glyceraldehyde 3-phosphate(2-) + NAD(1-) + phosphate -> 3-phosphonato-D-glyceroyl phosphate(4-) + H+ + NADH(2-)  (cytosol)
   Genes: BCIN_09g05560 or BCIN_15g02120

473. 2.5-diamino-6-(5-phospho-D-ribitylamino)pyrimidin-4(3H)-one:NAD+ 1'-oxidoreductase (1.1.1.302)
   2,5-diamino-4-hydroxy-6-(5-phosphonatoribosylamino)pyrimidine + H+ + NADH(2-) -> 2,5-diamino-6-(1-D-ribitylamino)pyrimidin-4(3H)-one 5'-phosphate(2-) + NAD(1-)  (cytosol)
   Genes: BCIN_09g06970

474. (5.4.99.28)
   2,5-diamino-6-(1-D-ribitylamino)pyrimidin-4(3H)-one 5'-phosphate(2-) + H2O + H+ -> 5-amino-6-(5-phosphoribitylamino)uracil(2-) + ammonium  (cytosol)
   Genes: BCIN_09g05200

475. (3.1.3.-)
   5-amino-6-(5-phosphoribitylamino)uracil(2-) + H2O -> 5-amino-6-(D-ribitylamino)uracil + phosphate  (cytosol)

476. 5-amino-6-(D-ribitylamino)uracil butanedionetransferase (2.5.1.78)
   5-amino-6-(D-ribitylamino)uracil + (2S)-2-hydroxy-3-oxobutyl phosphate(2-) <-> 6,7-dimethyl-8-(1-D-ribityl)lumazine(1-) + 2 H2O + H+ + phosphate  (cytosol)
   Genes: BCIN_03g09190

477. 6.7-Dimethyl-8-(1-D-ribityl)lumazine:6.7-dimethyl-8-(1-D-ribityl)lumazine 2.3-butanediyltransferase (2.5.1.9)
   2 6,7-dimethyl-8-(1-D-ribityl)lumazine(1-) + H+ -> 5-amino-6-(D-ribitylamino)uracil + riboflavin(1-)  (cytosol)
   Genes: BCIN_14g02390 or BCIN_09g04070

478. xanthine:NAD+ oxidoreductase (1.17.1.4)
   H2O + NAD(1-) + 9H-xanthine -> 3 H+ + NADH(2-) + Urate C5H4N4O3  (cytosol)
   Genes: BCIN_03g03200

479. L-Homoserine:NAD+ oxidoreductase (1.1.1.3)
   L-aspartic acid 4-semialdehyde betaine + H+ + NADH(2-) -> L-homoserine zwitterion + NAD(1-)  (cytosol)
   Genes: BCIN_11g00440

480. ATP:L-homoserine O-phosphotransferase (2.7.1.39)
   ATP(4-) + L-homoserine zwitterion -> ADP(3-) + H+ + O-phosphonato-L-homoserine(2-)  (cytosol)
   Genes: BCIN_15g03680

481. O-phospho-L-homoserine phosphate-lyase (adding water L-threonine-forming) (4.2.3.1)
   H2O + O-phosphonato-L-homoserine(2-) -> phosphate + L-threonine zwitterion  (cytosol)
   Genes: BCIN_07g02900

482. L-Threonine:tRNA(Thr) ligase (AMP-forming) (6.1.1.3)
   ATP(4-) + L-threonine zwitterion + TRNA(Thr) -> AMP(2-) + diphosphate(3-) + Thr-tRNA(Thr)  (cytosol)
   Genes: BCIN_02g06640 or BCIN_05g01920

483. L-threonine ammonia-lyase (4.3.1.17|4.3.1.19)
   L-threonine zwitterion -> 2-oxobutanoate + ammonium  (cytosol)
   Genes: BCIN_01g00210 or BCIN_04g03090 or BCIN_05g03750

484. L-threonine:NAD+ oxidoreductase (1.1.1.103)
   NAD(1-) + L-threonine zwitterion -> L-2-amino-3-oxobutanoic acid zwitterion + H+ + NADH(2-)  (cytosol)
   Genes: BCIN_06g04700

485. (1.1.1.381)
   L-2-amino-3-oxobutanoic acid zwitterion -> ammonioacetone + CO2  (cytosol)
   Genes: BCIN_06g00530 or BCIN_12g05190

486. L-allo-threonine:NADP+ 3-oxidoreductase (decarboxylating)(1.1.1.381)
   ammonioacetone + CO2 + H+ + NADPH(4-) -> L-allothreonine + NADP(3-)  (cytosol)
   Genes: BCIN_06g00530 or BCIN_12g05190

487. allothreonine aldolase (4.1.2.5|4.1.2.49), EC 4.1.2.48
   L-allothreonine -> acetaldehyde + glycine zwitterion  (cytosol)
   Genes: BCIN_02g03790

488. L-cysteinylglycine dipeptidase (3.4.11.1|3.4.11.2|3.4.11.23|3.4.13.-), EC 3.4.13.18
   L-cysteinylglycine zwitterion + H2O <-> L-cysteine zwitterion + glycine zwitterion  (cytosol)
   Genes: BCIN_03g07250

489. L-Cysteine:tRNA(Cys) ligase (AMP-forming) (6.1.1.16)
   ATP(4-) + L-cysteine zwitterion + TRNA(Cys) -> AMP(2-) + Cys-tRNA(Cys) + diphosphate(3-)  (cytosol)
   Genes: BCIN_02g00120

490. L-cysteine hydrogen-sulfide-lyase (deaminating pyruvate-forming) (4.4.1.1)
   L-cysteine zwitterion + H2O -> hydrogen sulfide + ammonium + pyruvate  (cytosol)
   Genes: BCIN_02g03490 or BCIN_07g01820

491. O3-acetyl-L-serine:hydrogen-sulfide 2-amino-2-carboxyethyltransferase O3-acetyl-L-serine acetate-lyase (adding hydrogen sulfide) (2.5.1.47|2.5.1.65)
   O-acetyl-L-serine zwitterion + hydrogen sulfide -> acetate + L-cysteine zwitterion + H+  (cytosol)
   Genes: BCIN_05g04610 or BCIN_15g02880 or BCIN_04g00770

492. O-Acetyl-L-homoserine succinate-lyase (adding cysteine) (2.5.1.48)
   O-acetyl-L-homoserine zwitterion + L-cysteine zwitterion -> acetate + L-cystathionine dizwitterion + H+  (cytosol)
   Genes: BCIN_02g06470

493. L-cystathionine cysteine-lyase (deaminating 2-oxobutanoate-forming) (4.4.1.1)
   L-cystathionine dizwitterion + H2O -> 2-oxobutanoate + L-cysteine zwitterion + ammonium  (cytosol)
   Genes: BCIN_02g03490 or BCIN_07g01820

494. (S)-Lactate:NAD+ oxidoreductase (1.1.1.27)
   (S)-lactate + NAD(1-) <-> H+ + NADH(2-) + pyruvate  (cytosol)
   Genes: BCIN_07g01310

495. D-Glycerate:NAD+ 2-oxidoreductase (1.1.1.29)
   D-glycerate + NAD(1-) <-> H+ + 3-hydroxypyruvate + NADH(2-)  (cytosol)
   Genes: BCIN_05g01160 or BCIN_02g09230

496. D-Glycerate:NADP+ 2-oxidoreductase (1.1.1.79|1.1.1.81)
   H+ + 3-hydroxypyruvate + NADPH(4-) -> D-glycerate + NADP(3-)  (cytosol)
   Genes: BCIN_04g03190

497. ATP:(R)-glycerate 3-phosphotransferase (2.7.1.31)
   ATP(4-) + D-glycerate -> 3-phosphonato-D-glycerate(3-) + ADP(3-) + H+  (cytosol)
   Genes: BCIN_07g04150 or BCIN_09g05520

498. 3-Phospho-D-glycerate:NAD+ 2-oxidoreductase (1.1.1.95)
   3-phosphonato-D-glycerate(3-) + NAD(1-) -> 3-phosphonatooxypyruvate(3-) + H+ + NADH(2-)  (cytosol)
   Genes: BCIN_03g06180 or BCIN_13g03220

499. L-quinate:NAD+ 3-oxidoreductase (1.1.1.24|1.1.1.282)
   NAD(1-) + (-)-quinate <-> 3-dehydroquinate + H+ + NADH(2-)  (cytosol)
   Genes: BCIN_06g00810

500. L-quinate:NADP+ 3-oxidoreductase (1.1.1.282)
   3-dehydroquinate + H+ + NADPH(4-) -> NADP(3-) + (-)-quinate  (cytosol)
   Genes: BCIN_11g05830

501. erythrose reductase (1.1.1.21)
   D-erythrose + H+ + NADH(2-) -> erythritol + NAD(1-)  (cytosol)
   Genes: BCIN_09g01230

502. (S)-malate:NAD+ oxidoreductase (decarboxylating) (1.1.1.38|1.1.1.39)
   (S)-malate + NAD(1-) -> CO2 + NADH(2-) + pyruvate  (cytosol)
   Genes: BCIN_05g08110

503. Alditol:NAD+ 1-oxidoreductase (1.1.1.21)
   NAD(1-) + L-threitol <-> L-erythrulose + H+ + NADH(2-)  (cytosol)
   Genes: BCIN_09g01230

504. D-Mannitol-1-phosphate:NAD+ 5-oxidoreductase (1.1.1.17)
   D-mannitol 1-phosphate(2-) + NAD(1-) <-> beta-D-fructofuranose 6-phosphate(2-) + H+ + NADH(2-)  (cytosol)
   Genes: BCIN_05g05800 or BCIN_15g05600

505. ATP:D-fructose-6-phosphate 1-phosphotransferase (2.7.1.11)
   ATP(4-) + beta-D-fructofuranose 6-phosphate(2-) -> ADP(3-) + beta-D-fructofuranose 1,6-bisphosphate(4-) + H+  (cytosol)
   Genes: BCIN_10g03910

506. D-Fructose 1.6-bisphosphate 1-phosphohydrolase (3.1.3.11)
   beta-D-fructofuranose 1,6-bisphosphate(4-) + H2O -> beta-D-fructofuranose 6-phosphate(2-) + phosphate  (cytosol)
   Genes: BCIN_08g04730

507. ATP:D-fructose-6-phosphate 1-phosphotransferase (2.7.1.11)
   beta-D-fructofuranose 6-phosphate(2-) + UTP(4-) -> beta-D-fructofuranose 1,6-bisphosphate(4-) + H+ + UDP(3-)  (cytosol)
   Genes: BCIN_10g03910

508. ATP:D-fructose-6-phosphate 2-phosphotransferase (2.7.1.105)
   ATP(4-) + beta-D-fructofuranose 6-phosphate(2-) -> ADP(3-) + beta-D-fructofuranose 2,6-bisphosphate(4-) + H+  (cytosol)
   Genes: BCIN_15g03340

509. D-Fructose-2.6-bisphosphate 2-phosphohydrolase (3.1.3.46), EC 3.1.3.54
   beta-D-fructofuranose 2,6-bisphosphate(4-) + H2O -> beta-D-fructofuranose 6-phosphate(2-) + phosphate  (cytosol)
   Genes: BCIN_16g04350

510. L-glutamine:D-fructose-6-phosphate isomerase (deaminating) (2.6.1.16)
   beta-D-fructofuranose 6-phosphate(2-) + L-glutamine zwitterion -> alpha-D-glucosamine 6-phosphate + L-glutamate  (cytosol)
   Genes: BCIN_01g06470

511. acetyl-CoA:D-glucosamine-6-phosphate N-acetyltransferase, EC 2.3.1.4
   acetyl-CoA(4-) + alpha-D-glucosamine 6-phosphate <-> N-acetyl-D-glucosamine 6-phosphate + coenzyme A(4-)  (cytosol)
   Genes: BCIN_02g01630 or BCIN_09g07030

512. Acetyl-CoA:L-homoserine O-acetyltransferase (2.3.1.31)
   acetyl-CoA(4-) + L-homoserine zwitterion <-> O-acetyl-L-homoserine zwitterion + coenzyme A(4-)  (cytosol)

513. Acyl-CoA:cholesterol O-acyltransferase (2.3.1.26)
   acyl-CoA + cholesterol + 2 H+ <-> cholesterol ester + coenzyme A(4-)  (cytosol)
   Genes: BCIN_10g05780

514. cholesterol ester acylhydrolase (3.1.1.13)
   cholesterol ester + H2O -> cholesterol + fatty acid  (cytosol)
   Genes: BCIN_08g02730

515. L-Isoleucine:2-oxoglutarate aminotransferase (2.6.1.42)
   (S)-3-methyl-2-oxopentanoate + L-glutamate -> 2-oxoglutarate + L-isoleucine zwitterion  (cytosol)
   Genes: BCIN_01g08330 or BCIN_04g01520 or BCIN_11g00970

516. L-Isoleucine:tRNA(Ile) ligase (AMP-forming) (6.1.1.5)
   ATP(4-) + L-isoleucine zwitterion + TRNA(Ile) -> AMP(2-) + Ile-tRNA(Ile) + diphosphate(3-)  (cytosol)
   Genes: BCIN_01g01180 or BCIN_13g04540

517. acetyl-CoA:L-glutamate N-acetyltransferase (2.3.1.1)
   acetyl-CoA(4-) + L-glutamate -> N-acetyl-L-glutamate(2-) + coenzyme A(4-) + H+  (cytosol)
   Genes: BCIN_15g05430 or BC1G_11576 or BCIN_03g02740 or BCIN_08g02400

518. D-Fructose 6-phosphate:D-glyceraldehyde-3-phosphate glycolaldehyde transferase (2.2.1.1)
   D-erythrose 4-phosphate(2-) + D-xylulose 5-phosphate <-> beta-D-fructofuranose 6-phosphate(2-) + D-glyceraldehyde 3-phosphate(2-)  (cytosol)
   Genes: BCIN_14g01980

519. glyceraldehyde 3-phosphate phosphatase (3.1.3.-)
   D-glyceraldehyde 3-phosphate(2-) + H2O -> D-glyceraldehyde + phosphate  (cytosol)

520. D-fructose 1-phosphate D-glyceraldehyde-3-phosphate-lyase (4.1.2.13)
   D-fructofuranose 1-phosphate(2-) <-> glycerone phosphate + D-glyceraldehyde  (cytosol)
   Genes: BCIN_07g03760 or BCIN_11g03090

521. Acyl-CoA:glycerone-phosphate O-acyltransferase (2.3.1.42)
   acyl-CoA + glycerone phosphate -> 1-acylglycerone 3-phosphate + coenzyme A(4-)  (cytosol)
   Genes: BCIN_03g05100

522. 1-acylglycerone phosphate reductase (1.1.1.101)
   1-acylglycerone 3-phosphate + NADPH(4-) -> 1-acyl-sn-glycerol 3-phosphate + NADP(3-)  (cytosol)
   Genes: BCIN_10g01630 or BCIN_01g04300 or BCIN_16g03830

523. 1-acyl-sn-glycerol 3-phosphate phosphohydrolase (3.1.3.2|3.1.3.106)
   1-acyl-sn-glycerol 3-phosphate + H2O -> 1-acylglycerol + phosphate  (cytosol)
   Genes: BCIN_04g02460 or BCIN_07g07080 or BCIN_10g03310 or BCIN_10g03770 or BCIN_15g03320 or BCIN_09g01200 or BCIN_08g03520

524. acyl-CoA:1-acyl-sn-glycerol-3-phosphate 2-O-acyltransferase (2.3.1.51)
   1-acyl-sn-glycerol 3-phosphate + acyl-CoA -> coenzyme A(4-) + 2 H+ + phosphatidate  (cytosol)
   Genes: BCIN_16g02640 or BCIN_03g04280 or BCIN_01g08360 or BCIN_16g01530

525. glycerol:NADP+ oxidoreductase (1.1.1.2|1.1.1.21|1.1.1.72|1.1.1.372)
   D-glyceraldehyde + H+ + NADPH(4-) -> glycerol + NADP(3-)  (cytosol)
   Genes: BCIN_10g05550 or BCIN_06g00400 or BCIN_16g05190 or BCIN_03g04540 or BCIN_04g01370

526. Galactosylglycerol galactohydrolase (3.2.1.22)
   D-galactopyranose + glycerol <-> 3-beta-D-galactosyl-sn-glycerol + H2O  (cytosol)
   Genes: BCIN_08g02120

527. ATP:glycerol 3-phosphotransferase (2.7.1.30)
   ATP(4-) + glycerol -> ADP(3-) + sn-glycerol 3-phosphate(2-) + H+  (cytosol)
   Genes: BCIN_03g04090 or BCIN_09g04240

528. sedoheptulose-7-phosphate:D-glyceraldehyde-3-phosphate glycolaldehyde transferase (2.2.1.1)
   aldehydo-D-ribose 5-phosphate(2-) + D-xylulose 5-phosphate <-> D-glyceraldehyde 3-phosphate(2-) + sedoheptulose 7-phosphate(2-)  (cytosol)
   Genes: BCIN_14g01980

529. D-Glucitol:NAD+ 2-oxidoreductase (1.1.1.14|1.1.1.15)
   D-fructose + H+ + NADH(2-) -> NAD(1-) + D-sorbitol  (cytosol)
   Genes: BCIN_06g03470 or BCIN_01g02500

530. L-rhamnose:NAD+ 1-oxidoreductase (1.1.1.378)
   NAD(1-) + L-rhamnose -> H+ + NADH(2-) + L-rhamnono-1,4-lactone  (cytosol)
   Genes: BCIN_14g04170

531. L-iditol:NAD+ 2-oxidoreductase (1.1.1.14)
   L-iditol + NAD(1-) <-> H+ + NADH(2-) + L-sorbopyranose  (cytosol)
   Genes: BCIN_06g03470 or BCIN_01g02500

532. alcohol dehydrogenase (1.1.1.1)
   3-methylthiopropanal + H+ + NADH(2-) -> methionol + NAD(1-)  (cytosol)
   Genes: BCIN_14g01070 or BCIN_13g05580 or BCIN_01g02880 or BCIN_01g02900

533. S-(hydroxymethyl)glutathione dehydrogenase (1.1.1.284)
   S-(hydroxymethyl)glutathione(1-) + NAD(1-) -> S-formylglutathionate(1-) + H+ + NADH(2-)  (cytosol)
   Genes: BCIN_14g01030

534. primary alcohol:NAD+ oxidoreductase (1.1.1.1)
   2-methylpropanal + H+ + NADH(2-) <-> isobutanol + NAD(1-)  (cytosol)
   Genes: BCIN_14g01070 or BCIN_13g05580 or BCIN_01g02880 or BCIN_01g02900

535. L-histidinol:NAD+ oxidoreductase (1.1.1.23)
   H2O + L-histidinol(1+) + 2 NAD(1-) -> 3 H+ + L-histidine zwitterion + 2 NADH(2-)  (cytosol)

536. L-Histidine:tRNA(His) ligase (AMP-forming) (6.1.1.21)
   ATP(4-) + L-histidine zwitterion + TRNA(His) -> AMP(2-) + His-tRNA(His) + diphosphate(3-)  (cytosol)
   Genes: BCIN_01g07650

537. primary alcohol:NAD+ oxidoreductase (1.1.1.1)
   2-Methylbutanal + H+ + NADH(2-) <-> 2-methylbutan-1-ol + NAD(1-)  (cytosol)
   Genes: BCIN_14g01070 or BCIN_13g05580 or BCIN_01g02880 or BCIN_01g02900

538. threonine dehydrogenase (1.1.1.103)
   NAD(1-) + L-threonine zwitterion -> ammonioacetone + CO2 + H+ + NADH(2-)  (cytosol)
   Genes: BCIN_06g04700

539. (S)-mandelate:NAD+ 2-oxidoreductase (1.1.1.379), EC 1.1.1.-
   H+ + NADH(2-) + phenylglyoxylate -> (S)-mandelate + NAD(1-)  (cytosol)

540. 4-ethylphenol dehydrogenase (1.1.1.-)
   4-ethylphenol + NAD(1-) <-> 4-vinylphenol + H+ + NADH(2-)  (cytosol)

541. hydroxymethylfurfural reductase (1.1.1.-)
   2,5-furandimethanol + NAD(1-) <-> H+ + 5-hydroxymethylfurfural + NADH(2-)  (cytosol)

542. alcohol dehydrogenase (1.1.1.-)
   4-(1-hydroxyethyl)phenol + NAD(1-) -> 4'-hydroxyacetophenone + H+ + NADH(2-)  (cytosol)

543. aldehyde dehydrogenase (?) (1.1.1.-)
   2-methylpropanal + H2O + NAD(1-) -> 2 H+ + isobutyrate + NADH(2-)  (cytosol)

544. D-glucitol:NADP+ oxidoreductase (1.1.1.289)
   H+ + NADPH(4-) + L-sorbopyranose -> NADP(3-) + D-sorbitol  (cytosol)
   Genes: BCIN_13g04000

545. Melibiitol galactohydrolase (3.2.1.22)
   D-galactopyranose + D-sorbitol <-> H2O + melibiitol  (cytosol)
   Genes: BCIN_01g08110 or BCIN_03g02710 or BCIN_08g02120

546. L-rhamno-1.4-lactone lactonohydrolase (3.1.1.65)
   H2O + L-rhamnono-1,4-lactone -> H+ + L-rhamnonate  (cytosol)
   Genes: BCIN_14g02450

547. 2-dehydro-3-deoxy-L-rhamnonate (S)-lactaldehyde lyase (pyruvate-forming), EC 4.1.2.53
   2-Dehydro-3-deoxy-L-rhamnonate <-> L-Lactaldehyde + pyruvate  (cytosol)
   Genes: BCIN_03g00250 or BCIN_14g02460

548. 4-hydroxy-2-oxo-heptandioate succinate-semialdehyde-lyase (pyruvate-forming), EC 4.1.2.52
   4-Hydroxy-2-oxo-heptanedioate <-> pyruvate + succinicate semialdehyde(1-)  (cytosol)
   Genes: BCIN_01g01380 or BCIN_11g04230

549. ATP:(R)-glycerate 2-phosphotransferase (2.7.1.165)
   ATP(4-) + D-glycerate -> 2-phosphonato-D-glycerate(3-) + ADP(3-) + H+  (cytosol)
   Genes: BCIN_16g00680

550. L-allo-threonine:NADP+ 3-oxidoreductase (1.1.1.381)
   L-2-amino-3-oxobutanoic acid zwitterion + H+ + NADPH(4-) -> L-allothreonine + NADP(3-)  (cytosol)
   Genes: BCIN_06g00530 or BCIN_12g05190

551. oxaloacetate carboxy-lyase (pyruvate-forming), EC 4.1.3.17, 4.1.1.3, 1.1.1.38, 1.1.1.40, 4.1.1.112
   H+ + oxaloacetate(2-) -> CO2 + pyruvate  (cytosol)
   Genes: BCIN_16g03120 or BCIN_07g03830

552. ATP:oxaloacetate carboxy-lyase (transphosphorylating phosphoenolpyruvate-forming) (4.1.1.49)
   ATP(4-) + oxaloacetate(2-) -> ADP(3-) + CO2 + phosphonatoenolpyruvate  (cytosol)
   Genes: BCIN_16g00630

553. Phosphoenolpyruvate:3-phosphoshikimate 5-O-(1-carboxyvinyl)-transferase (2.5.1.19)
   phosphonatoenolpyruvate + shikimate 5-phosphate(3-) -> 5-O-(1-carboxylatovinyl)-3-phosphonatoshikimate + phosphate  (cytosol)

554. 5-O-(1-Carboxyvinyl)-3-phosphoshikimate phosphate-lyase (chorismate-forming) (4.2.3.5)
   5-O-(1-carboxylatovinyl)-3-phosphonatoshikimate -> chorismate(2-) + phosphate  (cytosol)
   Genes: BCIN_04g02970

555. Chorismate pyruvatemutase (5.4.99.5)
   chorismate(2-) -> (1s,4s)-prephenate(2-)  (cytosol)
   Genes: BCIN_12g05000

556. prephenate hydro-lyase (decarboxylating phenylpyruvate-forming) (4.2.1.51|4.2.1.91)
   H+ + (1s,4s)-prephenate(2-) -> CO2 + H2O + keto-phenylpyruvate  (cytosol)
   Genes: BCIN_03g02670 or BCIN_03g02660

557. Phenylpyruvate:oxygen oxidoreductase (hydroxylating.decarboxylating) (1.13.11.27)
   dioxygen + keto-phenylpyruvate -> (2-hydroxyphenyl)acetate + CO2  (cytosol)
   Genes: BCIN_06g00850 or BCIN_09g06540 or BCIN_15g03370

558. (1.14.13.-)
   (2-hydroxyphenyl)acetate + H+ + NADPH(4-) + dioxygen -> H2O + homogentisate + NADP(3-)  (cytosol)

559. chorismate pyruvate-lyase (amino-accepting anthranilate-forming) (4.1.3.27)
   chorismate(2-) + ammonium -> anthranilate + H2O + H+ + pyruvate  (cytosol)
   Genes: BCIN_14g02360 or BCIN_05g06730

560. N-(5-Phospho-D-ribosyl)anthranilate:pyrophosphate phosphoribosyl-transferase (2.4.2.18)
   anthranilate + 5-O-phosphonato-alpha-D-ribofuranosyl diphosphate(5-) -> diphosphate(3-) + N-(5-phosphonato-beta-D-ribosyl)anthranilate  (cytosol)
   Genes: BCIN_11g04640

561. N-(5-Phospho-D-ribosyl)anthranilate ketol-isomerase (5.3.1.24)
   N-(5-phosphonato-beta-D-ribosyl)anthranilate -> 1-(2-carboxylatophenylamino)-1-deoxy-D-ribulose 5-phosphate(3-)  (cytosol)
   Genes: BCIN_05g06730

562. 1-(2-Carboxyphenylamino)-1-deoxy-D-ribulose-5-phosphate carboxy-lyase(cyclizing) (4.1.1.48)
   1-(2-carboxylatophenylamino)-1-deoxy-D-ribulose 5-phosphate(3-) + H+ -> (1S,2R)-1-C-(indol-3-yl)glycerol 3-phosphate(2-) + CO2 + H2O  (cytosol)

563. L-serine hydro-lyase [adding 1-C-(indol-3-yl)glycerol 3-phosphate  L-tryptophan and glyceraldehyde-3-phosphate-forming] (4.2.1.20)
   (1S,2R)-1-C-(indol-3-yl)glycerol 3-phosphate(2-) + L-serine zwitterion -> D-glyceraldehyde 3-phosphate(2-) + H2O + L-tryptophan zwitterion  (cytosol)
   Genes: BCIN_04g03060

564. L-Tryptophan -tRNA(Trp) ligase (AMP-forming) (6.1.1.2)
   ATP(4-) + TRNA(Trp) + L-tryptophan zwitterion -> AMP(2-) + diphosphate(3-) + Trp-tRNA(Trp)  (cytosol)
   Genes: BCIN_03g06260 or BCIN_09g02370

565. L-tryptophan:oxygen 2.3-oxidoreductase (decyclizing) (1.13.11.11|1.13.11.52)
   dioxygen + L-tryptophan zwitterion -> N-formyl-L-kynurenine zwitterion  (cytosol)
   Genes: BCIN_14g04320 or BCIN_14g01360 or BCIN_12g01060

566. N-Formyl-L-kynurenine amidohydrolase (3.5.1.9)
   N-formyl-L-kynurenine zwitterion + H2O -> L-kynurenine + formate + H+  (cytosol)
   Genes: BCIN_12g05660

567. L-Kynurenine hydrolase (3.7.1.3)
   L-kynurenine + H2O -> L-alanine zwitterion + anthranilate + H+  (cytosol)
   Genes: BCIN_03g07660 or BCIN_12g01070

568. L-Alanine:tRNA(Ala) ligase (AMP-forming) (6.1.1.7)
   L-alanine zwitterion + ATP(4-) + TRNA(Ala) -> Ala-tRNA(Ala) + AMP(2-) + diphosphate(3-)  (cytosol)
   Genes: BCIN_05g03000

569. L-Alanine:glyoxylate aminotransferase (2.6.1.44)
   L-alanine zwitterion + glyoxylate -> glycine zwitterion + pyruvate  (cytosol)
   Genes: BCIN_03g03130

570. L-amino-acid oxidase (1.4.3.2)
   L-alanine zwitterion + H2O + dioxygen -> hydrogen peroxide + ammonium + pyruvate  (cytosol)
   Genes: BCIN_14g00820

571. L-Kynurenine.NADPH:oxygen oxidoreductase (3-hydroxylating) (1.14.13.9)
   L-kynurenine + H+ + NADPH(4-) + dioxygen -> H2O + 3-hydroxy-L-kynurenine + NADP(3-)  (cytosol)
   Genes: BCIN_01g01500

572. 3-Hydroxy-L-kynurenine hydrolase (3.7.1.3)
   H2O + 3-hydroxy-L-kynurenine -> 3-hydroxyanthranilate + L-alanine zwitterion + H+  (cytosol)
   Genes: BCIN_03g07660 or BCIN_12g01070

573. 3-Hydroxyanthranilate:oxygen 3.4-oxidoreductase (decyclizing) (1.13.11.6)
   3-hydroxyanthranilate + dioxygen -> aminocarboxymuconate semialdehyde + H+  (cytosol)
   Genes: BCIN_01g05520

574. aminocarboxymuconate semialdehyde  conversion
   aminocarboxymuconate semialdehyde -> H2O + quinolinate(2-)  (cytosol)

575. Chorismate pyruvate-lyase (amino-accepting) (4.1.3.27)
   chorismate(2-) + L-glutamine zwitterion -> anthranilate + L-glutamate + H+ + pyruvate  (cytosol)
   Genes: BCIN_14g02360 or BCIN_05g06730

576. chorismate:L-glutamine aminotransferase (2.6.1.85)
   chorismate(2-) + L-glutamine zwitterion -> 4-amino-4-deoxychorismate(1-) + L-glutamate  (cytosol)
   Genes: BCIN_16g02190

577. 4-amino-4-deoxychorismate pyruvate-lyase (4.1.3.38)
   4-amino-4-deoxychorismate(1-) -> 4-aminobenzoate + H+ + pyruvate  (cytosol)
   Genes: BCIN_14g04200

578. 6-(hydroxymethyl)-7.8-dihydropterin:4-aminobenzoate 2-amino-4-hydroxydihydropteridine-6-methenyltransferase (2.5.1.15)
   2-amino-6-(hydroxymethyl)-7,8-dihydropteridin-4-one + 4-aminobenzoate -> 7,8-dihydropteroate + H2O  (cytosol)
   Genes: BCIN_01g02530

579. chorismate:L-glutamine aminotransferase (second step) (2.6.1.85)
   4-amino-4-deoxychorismate(1-) + H2O -> chorismate(2-) + ammonium  (cytosol)
   Genes: BCIN_16g02190

580. D-arabinitol:NADP+ oxidoreductase (1.1.1.287)
   H+ + NADPH(4-) + D-ribulose -> D-arabinitol + NADP(3-)  (cytosol)
   Genes: BCIN_14g04580

581. ATP:shikimate 3-phosphotransferase (2.7.1.71)
   ATP(4-) + shikimate -> ADP(3-) + 2 H+ + shikimate 5-phosphate(3-)  (cytosol)

582. Shikimate:NADP+ 3-oxidoreductase (1.1.1.25|1.1.1.282)
   3-dehydroshikimate + 2 H+ + NADPH(4-) -> NADP(3-) + shikimate  (cytosol)
   Genes: BCIN_11g05830

583. glycerol:NADP+ 2-oxidoreductase (glycerone-forming) (1.1.1.156)
   dihydroxyacetone + H+ + NADPH(4-) -> glycerol + NADP(3-)  (cytosol)
   Genes: BCIN_11g04710

584. triacylglycerol acylhydrolase (3.1.1.3)
   H2O + triglyceride -> 1,2-diacyl-sn-glycerol + fatty acid  (cytosol)
   Genes: BCIN_08g03970 or BCIN_11g04300 or BCIN_03g05870

585. 1D-myo-inositol 1-phosphate phosphohydrolase (3.1.3.25)
   H2O + 1D-myo-inositol 1-phosphate -> myo-Inositol + phosphate  (cytosol)
   Genes: BCIN_01g09440

586. 1-D-Galactosyl-myo-inositol galactohydrolase (3.2.1.22)
   D-galactopyranose + myo-Inositol <-> alpha-D-galactosyl-(1->3)-1D-myo-inositol + H2O  (cytosol)
   Genes: BCIN_08g02120